Pentose phosphate pathway in Enterococcus faecalis TR161
Subsystem of AGORA2 Enterococcus faecalis TR161, a genome-scale metabolic model of Enterococcus faecalis TR161, version 2.01. It holds 21 reactions and 17 genes.

- ATP + 2-deoxy-D-ribose -> 2-deoxy-D-ribose 5-phosphate(2-) + ADP + proton in the cytosol. Deoxyribokinase (EC 2.7.1.15), encoded by WQ5_RS16370. Rhea 30874; KEGG R02750; MetaNetX MNXR97781.
- 2-deoxy-D-ribose 5-phosphate(2-) <-> Acetaldehyde + Glyceraldehyde 3-phosphate in the cytosol. 2-Deoxy-D-ribose-5-phosphate acetaldehyde-lyase (EC 4.1.2.4), encoded by WQ5_RS18785. MetaNetX MNXR50871.
- alpha-D-Ribose 5-phosphate + D-xylulose 5-phosphate(2-) <-> Glyceraldehyde 3-phosphate + Sedoheptulose 7-phosphate in the cytosol. Transketolase (EC 2.2.1.1), encoded by 1169314.3.1548_42.peg. MetaNetX MNXR104868.
- D-Erythrose 4-phosphate + D-xylulose 5-phosphate(2-) <-> D-Fructose 6-phosphate + Glyceraldehyde 3-phosphate in the cytosol. Transketolase (EC 2.2.1.1), encoded by 1169314.3.1548_42.peg. KEGG R01830; MetaNetX MNXR104869.
- ATP + Sedoheptulose 7-phosphate -> ADP + proton + Sedoheptulose 1,7-bisphosphate in the cytosol. ATPSedoheptulose 7-phosphate 1-phosphotransferase (EC 2.7.1.11), encoded by WQ5_RS07450. MetaNetX MNXR4174.
- Sedoheptulose 1,7-bisphosphate <-> Dihydroxyacetone phosphate + D-Erythrose 4-phosphate in the cytosol. Sedoheptulose 1,7-bisphosphate D-glyceraldehyde-3-phosphate-lyase (EC 4.1.2.13), encoded by WQ5_RS08105. MetaNetX MNXR2186.
- 2-Deoxy-D-ribose 1-phosphate <-> 2-deoxy-D-ribose 5-phosphate(2-) in the cytosol. 2-Deoxy-D-Ribose 1-Phosphate 1, 5-Phosphomutase Ec:5.4.2.7, encoded by WQ5_RS18825. MetaNetX MNXR4396.
- D-Glucose 6-phosphate + Nicotinamide adenine dinucleotide phosphate -> 6-phospho-D-glucono-1,5-lactone + proton + Nicotinamide adenine dinucleotide phosphate - reduced in the cytosol. glucose 6-phosphate dehydrogenase, encoded by WQ5_RS07245.
- 6-phospho-D-glucono-1,5-lactone + Water -> 6-Phospho-D-gluconate + proton in the cytosol. 6-Phosphogluconolactonase (EC 3.1.1.31), encoded by 1169314.3.1868_32.peg. Rhea 12559; KEGG R02035; MetaNetX MNXR102539.
- 6-Phospho-D-gluconate -> 2-Dehydro-3-deoxy-D-gluconate 6-phosphate + Water in the cytosol. 6-phosphogluconate dehydratase (EC 4.2.1.12), no gene assigned. MetaNetX MNXR1874.
- 2-Dehydro-3-deoxy-D-gluconate 6-phosphate -> Glyceraldehyde 3-phosphate + Pyruvate in the cytosol. 2-dehydro-3-deoxy-phosphogluconate aldolase (EC 4.1.2.14), no gene assigned.
- 6-Phospho-D-gluconate + Nicotinamide adenine dinucleotide phosphate -> Carbon dioxide + Nicotinamide adenine dinucleotide phosphate - reduced + D-ribulose 5-phosphate(2-) in the cytosol. Phosphogluconate Dehydrogenase (EC 1.1.1.351, 1.1.1.44), encoded by 1169314.3.1038_18.peg or 1169314.3.2942_18.peg. Rhea 10119; KEGG R01528; MetaNetX MNXR100389.
- D-ribulose 5-phosphate(2-) <-> D-xylulose 5-phosphate(2-) in the cytosol. Ribulose 5-Phosphate 3-Epimerase (EC 5.1.3.1), encoded by WQ5_RS17120. KEGG R01529; MetaNetX MNXR104083.
- alpha-D-Ribose 5-phosphate <-> D-ribulose 5-phosphate(2-) in the cytosol. Ribose-5-Phosphate Isomerase (EC 5.3.1.6), encoded by WQ5_RS18875. MetaNetX MNXR104084.
- D-glucose [extracellular space] + Water [extracellular space] + Ubiquinone-8 [cytosol] -> D-gluconate [extracellular space] + proton [extracellular space] + Ubiquinol-8 [cytosol]. Glucose dehydrogenase (ubiquinone-8 as acceptor), no gene assigned. MetaNetX MNXR94190.
- D-gluconate -> 2-Dehydro-3-deoxy-D-gluconate + Water in the cytosol. Gluconate dehydratase (EC 4.2.1.39), encoded by WQ5_RS05185. MetaNetX MNXR7637.
- ATP + D-gluconate -> 6-Phospho-D-gluconate + ADP + proton in the cytosol. gluconokinase (EC 2.7.1.12), encoded by WQ5_RS17850. Rhea 19436; KEGG R01737; MetaNetX MNXR100390.
- alpha-D-Ribose 1-phosphate <-> alpha-D-Ribose 5-phosphate in the cytosol. Phosphopentomutase (EC 5.4.2.-, 5.4.2.2, 5.4.2.7), encoded by WQ5_RS18825. MetaNetX MNXR103115.
- ATP + alpha-D-Ribose 5-phosphate <-> AMP + proton + 5-Phospho-alpha-D-ribose 1-diphosphate in the cytosol. Phosphoribosylpyrophosphate Synthetase (EC 2.7.6.1), encoded by WQ5_RS12445 or WQ5_RS17315. MetaNetX MNXR103215.
- ATP + D-ribose -> ADP + proton + alpha-D-Ribose 5-phosphate in the cytosol. Ribokinase (EC 2.7.1.15), encoded by WQ5_RS16370. MetaNetX MNXR103431.
- ATP + D-xylulose -> ADP + proton + D-xylulose 5-phosphate(2-) in the cytosol. Xylulokinase (EC 2.7.1.17), encoded by WQ5_RS05135. KEGG R01639; MetaNetX MNXR105255.

Genes: WQ5_RS16370, WQ5_RS18785, WQ5_RS08105, WQ5_RS07245, WQ5_RS05185, 1169314.3.1038_18.peg, 1169314.3.2942_18.peg, WQ5_RS17850, WQ5_RS07450, 1169314.3.1868_32.peg, WQ5_RS18825, WQ5_RS12445, WQ5_RS17315, WQ5_RS17120, WQ5_RS18875, 1169314.3.1548_42.peg, WQ5_RS05135